AGORA2 Staphylococcus aureus M0468: Fructose and mannose metabolism
Organism: Staphylococcus aureus M0468
6 reactions and 6 genes.

1. D-Fructose 1-Phosphate D-Glyceraldehyde-3-Phosphate-Lyase (FBA2), EC 4.1.2.13
   D-Fructose 1-phosphate <-> Dihydroxyacetone phosphate + D-Glyceraldehyde  (cytosol)
   Genes: U17_RS12340

2. Hexokinase (D-Mannose:ATP) (HEX4), EC 2.7.1.1, 2.7.1.7
   ATP + D-Mannose -> ADP + H+ + D-Mannose 6-phosphate  (cytosol)

3. Mannose-6-Phosphate Isomerase (MAN6PI), EC 5.3.1.8
   D-Mannose 6-phosphate <-> D-Fructose 6-phosphate  (cytosol)
   Genes: U17_RS15235 or U17_RS12440

4. mannitol-1-phosphate 5-dehydrogenase (M1PD), EC 1.1.1.17
   D-Mannitol 1-phosphate + NAD+ <-> D-Fructose 6-phosphate + H+ + NADH  (cytosol)
   Genes: U17_RS12515

5. Phosphomannomutase (PMANM), EC 5.4.2.8
   D-Mannose 1-phosphate <-> D-Mannose 6-phosphate  (cytosol)
   Genes: U17_RS14380

6. Hexokinase (D-Fructose:ATP) (HEX7), EC 2.7.1.1, 2.7.1.4
   ATP + D-Fructose -> ADP + D-Fructose 6-phosphate + H+  (cytosol)
   Genes: U17_RS11865

Genes: U17_RS12340, U17_RS11865, U17_RS12515, U17_RS15235, U17_RS12440, U17_RS14380